A KEGG organism pathway
Organism: Salmonella enterica subsp. enterica serovar Heidelberg CFSAN002069 (Prokaryotes > Bacteria > Enterobacteria > Salmonella)
Projected from a reference pathway through KEGG orthologs, so not all of it need apply to this organism.
Only part of this genome's gene assignments is listed here.

Reaction sequence 1
1) UDP => dUDP. dUDP + Thioredoxin disulfide + H2O <=> Thioredoxin + UDP (R02018, EC 1.17.4.1). Catalysed by ribonucleoside-diphosphate reductase alpha chain: CFSAN002069_18230, CFSAN002069_20460; ribonucleoside-diphosphate reductase beta chain: CFSAN002069_18225, CFSAN002069_20455.
2) dUDP <=> dUTP. ATP + dUDP <=> ADP + dUTP (R02331, EC 2.7.4.6). Catalysed by nucleoside-diphosphate kinase: CFSAN002069_19135.
3) dUTP => dUMP. dUTP + H2O <=> dUMP + Diphosphate (R02100, EC 3.6.1.23). Catalysed by dUTP diphosphatase: CFSAN002069_13380.
4) dUMP => dTMP. dUMP + 5,10-Methylenetetrahydrofolate <=> Dihydrofolate + dTMP (R02101, EC 2.1.1.45). Catalysed by thymidylate synthase: CFSAN002069_17210.
5) dTMP => dTDP. ATP + dTMP <=> ADP + dTDP (R02094, EC 2.7.4.9). Catalysed by dTMP kinase: CFSAN002069_03020.
6) dTDP <=> dTTP. ATP + dTDP <=> ADP + dTTP (R02093, EC 2.7.4.6). Catalysed by nucleoside-diphosphate kinase: CFSAN002069_19135.

Reaction sequence 2
1) UMP <=> UDP. ATP + UMP <=> ADP + UDP (R00158, EC 2.7.4.22). Catalysed by uridylate kinase: CFSAN002069_08055.
2) UDP <=> UTP. ATP + UDP <=> ADP + UTP (R00156, EC 2.7.4.6). Catalysed by nucleoside-diphosphate kinase: CFSAN002069_19135.
3) UTP => CTP. ATP + UTP + Ammonia <=> ADP + Orthophosphate + CTP (R00571, EC 6.3.4.2). Catalysed by CTP synthase: pyrG (CFSAN002069_17505). Alternatively: ATP + UTP + L-Glutamine + H2O <=> ADP + Orthophosphate + CTP + L-Glutamate (R00573, EC 6.3.4.2). Catalysed by CTP synthase: pyrG.
4) CTP <=> CDP. ATP + CDP <=> ADP + CTP (R00570, EC 2.7.4.6). Catalysed by nucleoside-diphosphate kinase: CFSAN002069_19135.

Reaction sequence 3
1) ADP => dADP. dADP + Thioredoxin disulfide + H2O <=> Thioredoxin + ADP (R02017, EC 1.17.4.1). Catalysed by ribonucleoside-diphosphate reductase alpha chain: CFSAN002069_18230, CFSAN002069_20460; ribonucleoside-diphosphate reductase beta chain: CFSAN002069_18225, CFSAN002069_20455.
2) dADP => dATP. ATP + dADP <=> ADP + dATP (R01137, EC 2.7.4.6). Catalysed by nucleoside-diphosphate kinase: CFSAN002069_19135.
3) New starting compound: GDP => dGDP. dGDP + Thioredoxin disulfide + H2O <=> GDP + Thioredoxin (R02019, EC 1.17.4.1). Catalysed by ribonucleoside-diphosphate reductase alpha chain: CFSAN002069_18230, CFSAN002069_20460; ribonucleoside-diphosphate reductase beta chain: CFSAN002069_18225, CFSAN002069_20455.
4) dGDP => dGTP. ATP + dGDP <=> ADP + dGTP (R01857, EC 2.7.4.6). Catalysed by nucleoside-diphosphate kinase: CFSAN002069_19135.
5) New starting compound: CDP => dCDP. dCDP + Thioredoxin disulfide + H2O <=> Thioredoxin + CDP (R02024, EC 1.17.4.1). Catalysed by ribonucleoside-diphosphate reductase alpha chain: CFSAN002069_18230, CFSAN002069_20460; ribonucleoside-diphosphate reductase beta chain: CFSAN002069_18225, CFSAN002069_20455.
6) dCDP <=> dCTP. ATP + dCDP <=> ADP + dCTP (R02326, EC 2.7.4.6). Catalysed by nucleoside-diphosphate kinase: CFSAN002069_19135.
7) New starting compound: UDP => dUDP. Reaction R02018 (CFSAN002069_18230, CFSAN002069_20460, CFSAN002069_18225, CFSAN002069_20455), as in step 1 of reaction sequence 1.
8) dUDP <=> dUTP. Reaction R02331 (CFSAN002069_19135), as in step 2 of reaction sequence 1.

Reaction sequence 4
1) L-Glutamine => Carbamoyl phosphate. 2 ATP + L-Glutamine + HCO3- + H2O <=> 2 ADP + Orthophosphate + L-Glutamate + Carbamoyl phosphate (R00575, EC 6.3.5.5). Catalysed by carbamoyl-phosphate synthase large subunit: carB (CFSAN002069_08895); carbamoyl-phosphate synthase small subunit: CFSAN002069_08900.
2) Carbamoyl phosphate => N-Carbamoyl-L-aspartate. Carbamoyl phosphate + L-Aspartate <=> Orthophosphate + N-Carbamoyl-L-aspartate (R01397, EC 2.1.3.2). Catalysed by aspartate carbamoyltransferase catalytic subunit: CFSAN002069_09890.
3) N-Carbamoyl-L-aspartate <=> (S)-Dihydroorotate. (S)-Dihydroorotate + H2O <=> N-Carbamoyl-L-aspartate (R01993, EC 3.5.2.3). Catalysed by dihydroorotase: CFSAN002069_03205, CFSAN002069_09965.
4) (S)-Dihydroorotate <=> Orotate. (S)-Dihydroorotate + Quinone <=> Orotate + Hydroquinone (R01868, EC 1.3.5.2). Catalysed by dihydroorotate dehydrogenase: CFSAN002069_03715.
5) Orotate + 5-Phospho-alpha-D-ribose 1-diphosphate <=> Orotidine 5'-phosphate. Orotidine 5'-phosphate + Diphosphate <=> Orotate + 5-Phospho-alpha-D-ribose 1-diphosphate (R01870, EC 2.4.2.10). Catalysed by orotate phosphoribosyltransferase: pyrE (CFSAN002069_13370).
6) Orotidine 5'-phosphate => UMP. Orotidine 5'-phosphate <=> UMP + CO2 (R00965, EC 4.1.1.23). Catalysed by orotidine-5'-phosphate decarboxylase: CFSAN002069_00420.

Further reactions
Uracil <=> 5,6-Dihydrouracil. 5,6-Dihydrouracil + NAD+ <=> Uracil + NADH + H+ (R00977, EC 1.3.1.1). Catalysed by dihydropyrimidine dehydrogenase (NAD+) subunit PreT: CFSAN002069_20895; dihydropyrimidine dehydrogenase (NAD+) subunit PreA: CFSAN002069_20890.
Thymine <=> (R)-5,6-Dihydrothymine. (R)-5,6-Dihydrothymine + NAD+ <=> Thymine + NADH + H+ (R11026, EC 1.3.1.1). Catalysed by dihydropyrimidine dehydrogenase (NAD+) subunit PreT: CFSAN002069_20895; dihydropyrimidine dehydrogenase (NAD+) subunit PreA: CFSAN002069_20890.
3-Oxopropanoate => 3-Hydroxypropanoate. 3-Hydroxypropanoate + NADP+ <=> 3-Oxopropanoate + NADPH + H+ (R09289, EC 1.1.1.-). Catalysed by 3-hydroxy acid dehydrogenase / malonic semialdehyde reductase: CFSAN002069_01440.
Uracil => UMP. UMP + Diphosphate <=> Uracil + 5-Phospho-alpha-D-ribose 1-diphosphate (R00966, EC 2.4.2.9). Catalysed by uracil phosphoribosyltransferase: upp (CFSAN002069_19270).
UMP => Uridine. UMP + H2O <=> Uridine + Orthophosphate (R00963, EC 3.1.3.5). Catalysed by 5'-nucleotidase: CFSAN002069_05435; 5'/3'-nucleotidase: surE (CFSAN002069_17635); 5'-nucleotidase / UDP-sugar diphosphatase: ushA (CFSAN002069_06375).
Uridine => UMP. ATP + Uridine <=> ADP + UMP (R00964, EC 2.7.1.48). Catalysed by uridine kinase: CFSAN002069_21210.
UMP => Uracil. UMP + H2O <=> Uracil + D-Ribose 5-phosphate (R12955, EC 3.2.2.10). Catalysed by pyrimidine/purine-5'-nucleotide nucleosidase: CFSAN002069_17375.
Uridine => UMP. UTP + Uridine <=> UDP + UMP (R00967). Catalysed by uridine kinase: CFSAN002069_21210.
Uridine => UMP. GTP + Uridine <=> GDP + UMP (R00968, EC 2.7.1.48). Catalysed by uridine kinase: CFSAN002069_21210.
Uridine => UMP. ITP + Uridine <=> IDP + UMP (R00970). Catalysed by uridine kinase: CFSAN002069_21210.
Uridine => Uracil. Uridine + H2O <=> Uracil + D-Ribose (R01080, EC 3.2.2.3, 3.2.2.8). Catalysed by pyrimidine-specific ribonucleoside hydrolase: rihA (CFSAN002069_05535).
Uridine <=> Uracil. Uridine + Orthophosphate <=> Uracil + alpha-D-Ribose 1-phosphate (R01876, EC 2.4.2.2, 2.4.2.3). Catalysed by uridine phosphorylase: CFSAN002069_12215; purine/pyrimidine-nucleoside phosphorylase: CFSAN002069_06885.
Uridine => UMP. dGTP + Uridine <=> dGDP + UMP (R01880). Catalysed by uridine kinase: CFSAN002069_21210.
Uridine => UMP. dTTP + Uridine <=> dTDP + UMP (R02097). Catalysed by uridine kinase: CFSAN002069_21210.
Uridine => UMP. dCTP + Uridine <=> dCDP + UMP (R02327). Catalysed by uridine kinase: CFSAN002069_21210.
Uridine => UMP. dUTP + Uridine <=> dUDP + UMP (R02332). Catalysed by uridine kinase: CFSAN002069_21210.
dUMP => dUDP. ATP + dUMP <=> ADP + dUDP (R02098, EC 2.7.4.9). Catalysed by dTMP kinase: CFSAN002069_03020.
dUMP => Deoxyuridine. dUMP + H2O <=> Deoxyuridine + Orthophosphate (R02102, EC 3.1.3.5, 3.1.3.89). Catalysed by 5'-nucleotidase: CFSAN002069_05435; 5'/3'-nucleotidase: surE; 5'-deoxynucleotidase: CFSAN002069_20195; 5'-nucleotidase / UDP-sugar diphosphatase: ushA.
Deoxyuridine => dUMP. ATP + Deoxyuridine <=> ADP + dUMP (R02099, EC 2.7.1.21). Catalysed by thymidine kinase: CFSAN002069_00200.
Deoxyuridine <=> Uracil. Deoxyuridine + Orthophosphate <=> Uracil + 2-Deoxy-D-ribose 1-phosphate (R02484, EC 2.4.2.3, 2.4.2.4). Catalysed by uridine phosphorylase: CFSAN002069_12215; thymidine phosphorylase: CFSAN002069_09360.
dTMP => Thymidine. dTMP + H2O <=> Thymidine + Orthophosphate (R01569, EC 3.1.3.5, 3.1.3.89). Catalysed by 5'-nucleotidase: CFSAN002069_05435; 5'/3'-nucleotidase: surE; 5'-deoxynucleotidase: CFSAN002069_20195; 5'-nucleotidase / UDP-sugar diphosphatase: ushA.
Thymidine => dTMP. ATP + Thymidine <=> ADP + dTMP (R01567, EC 2.7.1.21). Catalysed by thymidine kinase: CFSAN002069_00200.
dTMP => Thymine. dTMP + H2O <=> Thymine + 2-Deoxy-D-ribose 1-phosphate (R12956, EC 3.2.2.10). Catalysed by pyrimidine/purine-5'-nucleotide nucleosidase: CFSAN002069_17375.
Thymidine <=> Thymine + 2-Deoxy-D-ribose 1-phosphate. Thymidine + Orthophosphate <=> Thymine + 2-Deoxy-D-ribose 1-phosphate (R01570, EC 2.4.2.2, 2.4.2.4). Catalysed by thymidine phosphorylase: CFSAN002069_09360; purine/pyrimidine-nucleoside phosphorylase: CFSAN002069_06885.
dTTP => dTMP. dTTP + H2O <=> dTMP + Diphosphate (R11323, EC 3.6.1.9). Catalysed by nucleoside triphosphate diphosphatase: mazG (CFSAN002069_17500).
UTP => UMP. UTP + H2O <=> UMP + Diphosphate (R00662, EC 3.6.1.9). Catalysed by nucleoside triphosphate diphosphatase: mazG.
UTP => dUTP. UTP + Formate <=> dUTP + CO2 + H2O (R11635, EC 1.1.98.6). Catalysed by ribonucleoside-triphosphate reductase (formate): CFSAN002069_09930.
CTP => CMP. CTP + H2O <=> CMP + Diphosphate (R00515, EC 3.6.1.65, 3.6.1.9). Catalysed by nucleoside triphosphate diphosphatase: mazG; (d)CTP diphosphatase: CFSAN002069_02500.
CMP => Cytosine. CMP + H2O <=> Cytosine + D-Ribose 5-phosphate (R00510, EC 3.2.2.10). Catalysed by pyrimidine/purine-5'-nucleotide nucleosidase: CFSAN002069_17375.
Cytosine => Uracil. Cytosine + H2O <=> Uracil + Ammonia (R00974, EC 3.5.4.1). Catalysed by cytosine/creatinine deaminase: CFSAN002069_15495.
Cytosine <=> Cytidine. Cytidine + Orthophosphate <=> Cytosine + alpha-D-Ribose 1-phosphate (R02296, EC 2.4.2.2). Catalysed by purine/pyrimidine-nucleoside phosphorylase: CFSAN002069_06885.
Cytidine => CMP. ATP + Cytidine <=> ADP + CMP (R00513, EC 2.7.1.48). Catalysed by uridine kinase: CFSAN002069_21210.
CMP => Cytidine. CMP + H2O <=> Cytidine + Orthophosphate (R00511, EC 3.1.3.5). Catalysed by 5'-nucleotidase: CFSAN002069_05435; 5'/3'-nucleotidase: surE; 5'-nucleotidase / UDP-sugar diphosphatase: ushA.
Cytidine => CMP. UTP + Cytidine <=> UDP + CMP (R00516). Catalysed by uridine kinase: CFSAN002069_21210.
CMP <=> CDP. ATP + CMP <=> ADP + CDP (R00512, EC 2.7.4.25). Catalysed by CMP/dCMP kinase: cmk (CFSAN002069_04145).
dCTP => dCMP. dCTP + H2O <=> dCMP + Diphosphate (R01668, EC 3.6.1.65). Catalysed by (d)CTP diphosphatase: CFSAN002069_02500.
dCMP => Deoxycytidine. dCMP + H2O <=> Deoxycytidine + Orthophosphate (R01664, EC 3.1.3.5, 3.1.3.89). Catalysed by 5'-nucleotidase: CFSAN002069_05435; 5'/3'-nucleotidase: surE; 5'-deoxynucleotidase: CFSAN002069_20195; 5'-nucleotidase / UDP-sugar diphosphatase: ushA.
dCMP <=> dCDP. ATP + dCMP <=> ADP + dCDP (R01665, EC 2.7.4.25). Catalysed by CMP/dCMP kinase: cmk.
2'-Deoxy-5-hydroxymethylcytidine-5'-diphosphate => 2'-Deoxy-5-hydroxymethylcytidine-5'-triphosphate. 2'-Deoxy-5-hydroxymethylcytidine-5'-diphosphate + ATP <=> 2'-Deoxy-5-hydroxymethylcytidine-5'-triphosphate + ADP (R00139, EC 2.7.4.6). Catalysed by nucleoside-diphosphate kinase: CFSAN002069_19135.
Deoxycytidine => Deoxyuridine. Deoxycytidine + H2O <=> Deoxyuridine + Ammonia (R02485, EC 3.5.4.5). Catalysed by cytidine deaminase: CFSAN002069_20910.
dCTP => dUTP. dCTP + H2O <=> dUTP + Ammonia (R02325, EC 3.5.4.13). Catalysed by dCTP deaminase: CFSAN002069_21215.
Cytidine => CMP. GTP + Cytidine <=> GDP + CMP (R00517, EC 2.7.1.48). Catalysed by uridine kinase: CFSAN002069_21210.
Cytidine => CMP. dATP + Cytidine <=> dADP + CMP (R01548). Catalysed by uridine kinase: CFSAN002069_21210.
Cytidine => Uridine. Cytidine + H2O <=> Uridine + Ammonia (R01878, EC 3.5.4.5). Catalysed by cytidine deaminase: CFSAN002069_20910.
Cytidine => CMP. dGTP + Cytidine <=> dGDP + CMP (R02091). Catalysed by uridine kinase: CFSAN002069_21210.
Cytidine => Cytosine. Cytidine + H2O <=> Cytosine + D-Ribose (R02137, EC 3.2.2.8). Catalysed by pyrimidine-specific ribonucleoside hydrolase: rihA.
Cytidine => CMP. dCTP + Cytidine <=> dCDP + CMP (R02371). Catalysed by uridine kinase: CFSAN002069_21210.
Cytidine => CMP. dUTP + Cytidine <=> dUDP + CMP (R02372). Catalysed by uridine kinase: CFSAN002069_21210.
CTP => dCTP. CTP + Formate <=> dCTP + CO2 + H2O (R11636, EC 1.1.98.6). Catalysed by ribonucleoside-triphosphate reductase (formate): CFSAN002069_09930.
5-Methylcytosine => Thymine. 5-Methylcytosine + H2O <=> Thymine + Ammonia (R01411, EC 3.5.4.1). Catalysed by cytosine/creatinine deaminase: CFSAN002069_15495.
2',3'-Cyclic UMP => 3'-UMP. 2',3'-Cyclic UMP + H2O <=> 3'-UMP (R03538, EC 3.1.4.16). Catalysed by 2',3'-cyclic-nucleotide 2'-phosphodiesterase / 3'-nucleotidase: cpdB (CFSAN002069_10075).
3'-UMP => Uridine. 3'-UMP + H2O <=> Uridine + Orthophosphate (R01877, EC 3.1.3.6). Catalysed by 2',3'-cyclic-nucleotide 2'-phosphodiesterase / 3'-nucleotidase: cpdB; 5'/3'-nucleotidase: surE.
2',3'-Cyclic CMP => 3'-CMP. 2',3'-Cyclic CMP + H2O <=> 3'-CMP (R03929, EC 3.1.4.16). Catalysed by 2',3'-cyclic-nucleotide 2'-phosphodiesterase / 3'-nucleotidase: cpdB.
3'-CMP => Cytidine. 3'-CMP + H2O <=> Cytidine + Orthophosphate (R02370, EC 3.1.3.6). Catalysed by 2',3'-cyclic-nucleotide 2'-phosphodiesterase / 3'-nucleotidase: cpdB; 5'/3'-nucleotidase: surE.

Name of this pathway: Pyrimidine metabolism - Salmonella enterica subsp. enterica serovar Heidelberg CFSAN002069
KEGG pathway senh00240
Class: Metabolism > Nucleotide metabolism

Modules complete in this genome
Pyrimidine ribonucleotide biosynthesis, UMP => UDP/UTP,CDP/CTP (M00052)
Deoxyribonucleotide biosynthesis, ADP/GDP/CDP/UDP => dATP/dGTP/dCTP/dUTP (M00053)
Pyrimidine deoxyribonucleotide biosynthesis, UDP => dTTP (M00938)
